A KEGG organism pathway
Organism: Rhodococcus pyridinivorans TG9 (Prokaryotes > Bacteria > Actinomycetota > Rhodococcus)
Genes are placed on KEGG's reference pathway by orthology. The organism may not use every step.

Reaction sequence 1
1) Pyruvate => (S)-2-Acetolactate. (S)-2-Acetolactate + CO2 <=> 2 Pyruvate (R00226, EC 2.2.1.6). Catalysed by acetolactate synthase I/II/III large subunit: CEJ39_17655; acetolactate synthase I/III small subunit: CEJ39_17650.
2) (S)-2-Acetolactate <=> 3-Hydroxy-3-methyl-2-oxobutanoic acid (R05071, EC 1.1.1.86). Catalysed by ketol-acid reductoisomerase: CEJ39_17645.
3) 3-Hydroxy-3-methyl-2-oxobutanoic acid <=> (R)-2,3-Dihydroxy-3-methylbutanoate. (R)-2,3-Dihydroxy-3-methylbutanoate + NADP+ <=> 3-Hydroxy-3-methyl-2-oxobutanoic acid + NADPH + H+ (R04440, EC 1.1.1.86). Catalysed by ketol-acid reductoisomerase: CEJ39_17645.
  Alternative to steps 2-3: (S)-2-Acetolactate => (R)-2,3-Dihydroxy-3-methylbutanoate. (R)-2,3-Dihydroxy-3-methylbutanoate + NADP+ <=> (S)-2-Acetolactate + NADPH + H+ (R04439, EC 1.1.1.86). Catalysed by ketol-acid reductoisomerase: CEJ39_17645.
4) (R)-2,3-Dihydroxy-3-methylbutanoate => 3-Methyl-2-oxobutanoic acid. (R)-2,3-Dihydroxy-3-methylbutanoate <=> 3-Methyl-2-oxobutanoic acid + H2O (R04441, EC 4.2.1.9). Catalysed by dihydroxy-acid dehydratase: ilvD (CEJ39_23105), CEJ39_17665.
5) 3-Methyl-2-oxobutanoic acid => L-Valine. L-Valine + 2-Oxoglutarate <=> 3-Methyl-2-oxobutanoic acid + L-Glutamate (R01214, EC 2.6.1.42). Catalysed by branched-chain amino acid aminotransferase: CEJ39_16675.
6) New starting compound: 2-Oxobutanoate => (S)-2-Aceto-2-hydroxybutanoate. Pyruvate + 2-Oxobutanoate <=> (S)-2-Aceto-2-hydroxybutanoate + CO2 (R08648, EC 2.2.1.6). Catalysed by acetolactate synthase I/II/III large subunit: CEJ39_17655; acetolactate synthase I/III small subunit: CEJ39_17650.
7) (S)-2-Aceto-2-hydroxybutanoate <=> (R)-3-Hydroxy-3-methyl-2-oxopentanoate (R05069, EC 1.1.1.86). Catalysed by ketol-acid reductoisomerase: CEJ39_17645.
8) (R)-3-Hydroxy-3-methyl-2-oxopentanoate <=> (R)-2,3-Dihydroxy-3-methylpentanoate. (R)-2,3-Dihydroxy-3-methylpentanoate + NADP+ <=> (R)-3-Hydroxy-3-methyl-2-oxopentanoate + NADPH + H+ (R05068, EC 1.1.1.86). Catalysed by ketol-acid reductoisomerase: CEJ39_17645.
9) (R)-2,3-Dihydroxy-3-methylpentanoate => (S)-3-Methyl-2-oxopentanoic acid. (R)-2,3-Dihydroxy-3-methylpentanoate <=> (S)-3-Methyl-2-oxopentanoic acid + H2O (R05070, EC 4.2.1.9). Catalysed by dihydroxy-acid dehydratase: ilvD, CEJ39_17665.
10) (S)-3-Methyl-2-oxopentanoic acid => L-Isoleucine. L-Isoleucine + 2-Oxoglutarate <=> (S)-3-Methyl-2-oxopentanoic acid + L-Glutamate (R02199, EC 2.6.1.42). Catalysed by branched-chain amino acid aminotransferase: CEJ39_16675.

Reaction sequence 2
1) 3-Methyl-2-oxobutanoic acid + Acetyl-CoA => alpha-Isopropylmalate. alpha-Isopropylmalate + CoA <=> Acetyl-CoA + 3-Methyl-2-oxobutanoic acid + H2O (R01213, EC 2.3.3.13). Catalysed by 2-isopropylmalate synthase: leuA (CEJ39_04660).
2) alpha-Isopropylmalate <=> (2R,3S)-3-Isopropylmalate. alpha-Isopropylmalate <=> 2-Isopropylmaleate + H2O (R03968, EC 4.2.1.33). Catalysed by 3-isopropylmalate/(R)-2-methylmalate dehydratase large subunit: leuC (CEJ39_17585); 3-isopropylmalate/(R)-2-methylmalate dehydratase small subunit: leuD (CEJ39_17580). Then: (2R,3S)-3-Isopropylmalate <=> 2-Isopropylmaleate + H2O (R04001, EC 4.2.1.33). Catalysed by 3-isopropylmalate/(R)-2-methylmalate dehydratase large subunit: leuC; 3-isopropylmalate/(R)-2-methylmalate dehydratase small subunit: leuD.
3) (2R,3S)-3-Isopropylmalate => 4-Methyl-2-oxopentanoate. (2R,3S)-3-Isopropylmalate + NAD+ <=> (2S)-2-Isopropyl-3-oxosuccinate + NADH + H+ (R04426, EC 1.1.1.85). Catalysed by 3-isopropylmalate dehydrogenase: CEJ39_15730, CEJ39_17630. Then: 4-Methyl-2-oxopentanoate + CO2 <=> (2S)-2-Isopropyl-3-oxosuccinate (R01652). Non-enzymatic.

Reaction sequence 3 (genes listed for only part of it)
1) Pyruvate => (R)-2-Methylmalate. Reaction R07399. No gene is listed for this step.
2) (R)-2-Methylmalate => 2-Methylmaleate. (R)-2-Methylmalate <=> 2-Methylmaleate + H2O (R03896, EC 4.2.1.35). Catalysed by 3-isopropylmalate/(R)-2-methylmalate dehydratase large subunit: leuC; 3-isopropylmalate/(R)-2-methylmalate dehydratase small subunit: leuD.
3) 2-Methylmaleate => D-erythro-3-Methylmalate. 2-Methylmaleate + H2O <=> D-erythro-3-Methylmalate (R03898, EC 4.2.1.35). Catalysed by 3-isopropylmalate/(R)-2-methylmalate dehydratase large subunit: leuC; 3-isopropylmalate/(R)-2-methylmalate dehydratase small subunit: leuD.
4) D-erythro-3-Methylmalate => 2-Oxobutanoate. 2-Oxobutanoate + CO2 + NADH + H+ <=> D-erythro-3-Methylmalate + NAD+ (R00994, EC 1.1.1.85). Catalysed by 3-isopropylmalate dehydrogenase: CEJ39_15730, CEJ39_17630.

Further reactions
  L-Threonine => 2-Oxobutanoate. L-Threonine <=> 2-Oxobutanoate + Ammonia (R00996, EC 4.3.1.19). Catalysed by threonine dehydratase: CEJ39_16295.
  3-Methyl-2-oxobutanoic acid <=> L-Valine. L-Valine + Pyruvate <=> 3-Methyl-2-oxobutanoic acid + L-Alanine (R01215, EC 2.6.1.66). Catalysed by alanine-synthesizing transaminase: CEJ39_21670.
  L-Leucine <=> 4-Methyl-2-oxopentanoate. L-Leucine + 2-Oxoglutarate <=> 4-Methyl-2-oxopentanoate + L-Glutamate (R01090, EC 2.6.1.42). Catalysed by branched-chain amino acid aminotransferase: CEJ39_16675.

The pathway described above: Valine, leucine and isoleucine biosynthesis - Rhodococcus pyridinivorans TG9
KEGG pathway rby00290
Class: Metabolism > Amino acid metabolism

Modules complete in this genome
  Valine/isoleucine biosynthesis, pyruvate => valine / 2-oxobutanoate => isoleucine (M00019)
  Isoleucine biosynthesis, threonine => 2-oxobutanoate => isoleucine (M00570)
  Leucine biosynthesis, 2-oxoisovalerate => 2-oxoisocaproate (M00432)
